Cardiolipin Biosynthesis CL(i-12:0/a-13:0/15:0/18:2(9Z,11Z)) (SMP0350446)

Organism: Homo sapiens
Category: Metabolite Pathway / Metabolic

Description:
Cardiolipin (CL) is an important component of the inner mitochondrial membrane where it constitutes about 20% of the total lipid composition. It is essential for the optimal function of numerous enzymes that are involved in mitochondrial energy metabolism (Wikipedia). Cardiolipin biosynthesis occurs mainly in the mitochondria, but there also exists an alternative synthesis route for CDP-diacylglycerol that takes place in the endoplasmic reticulum. This second route may supplement this pathway. All membrane-localized enzymes are coloured dark green in the image. First, dihydroxyacetone phosphate (or glycerone phosphate) from glycolysis is used by the cytosolic enzyme glycerol-3-phosphate dehydrogenase [NAD(+)] to synthesize sn-glycerol 3-phosphate. Second, the mitochondrial outer membrane enzyme glycerol-3-phosphate acyltransferase esterifies an acyl-group to the sn-1 position of sn-glycerol 3-phosphate to form 1-acyl-sn-glycerol 3-phosphate (lysophosphatidic acid or LPA). Third, the enzyme 1-acyl-sn-glycerol-3-phosphate acyltransferase converts LPA into phosphatidic acid (PA or 1,2-diacyl-sn-glycerol 3-phosphate) by esterifying an acyl-group to the sn-2 position of the glycerol backbone. PA is then transferred to the inner mitochondrial membrane to continue cardiolipin synthesis. Fourth, magnesium-dependent phosphatidate cytidylyltransferase catalyzes the conversion of PA into CDP-diacylglycerol. Fifth, CDP-diacylglycerol--glycerol-3-phosphate 3-phosphatidyltransferase synthesizes phosphatidylglycerophosphate (PGP). Sixth, phosphatidylglycerophosphatase and protein-tyrosine phosphatase dephosphorylates PGP to form phosphatidylglycerol (PG). Last, cardiolipin synthase catalyzes the synthesis of cardiolipin by transferring a phosphatidyl group from a second CDP-diacylglycerol to PG. It requires a divalent metal cation cofactor.

Reactions among these elements:
1. Dihydroxyacetone phosphate + NADH => Glycerol 3-phosphate + NAD; catalyst: Glycerol-3-phosphate dehydrogenase [NAD(+)], cytoplasmic (GPD1)
2. Isododecanoyl-CoA + Glycerol 3-phosphate => Coenzyme A + LysoPA(i-12:0/0:0); catalyst: Glycerol-3-phosphate acyltransferase (GPAM)
3. LysoPA(i-12:0/0:0) + Anteisotridecanoyl-CoA => PA(i-12:0/a-13:0) + Coenzyme A; catalyst: 1-Acyl-sn-glycerol-3-phosphate acyltransferase epsilon (AGPAT5)
4. Cytidine triphosphate + PA(i-12:0/a-13:0) => Pyrophosphate + CDP-DG(i-12:0/a-13:0); catalyst: Phosphatidate cytidylyltransferase 2 (CDS2)
5. CDP-DG(i-12:0/a-13:0) + Glycerol 3-phosphate => PGP(i-12:0/a-13:0) + Cytidine monophosphate; catalyst: CDP-diacylglycerol--glycerol-3-phosphate 3-phosphatidyltransferase, mitochondrial (PGS1)

Proteins:
Glycerol-3-phosphate dehydrogenase [NAD(+)], cytoplasmic (GPD1, P21695); 1-Acyl-sn-glycerol-3-phosphate acyltransferase epsilon (AGPAT5, Q9NUQ2); Phosphatidate cytidylyltransferase 2 (CDS2, O95674); CDP-diacylglycerol--glycerol-3-phosphate 3-phosphatidyltransferase, mitochondrial (PGS1, Q32NB8); Phosphatidylglycerophosphatase and protein-tyrosine phosphatase 1 (PTPMT1, Q8WUK0); Cardiolipin synthase (CRLS1, Q9UJA2); Glycerol-3-phosphate acyltransferase

Genes in the diagram:
GPAM

Metabolites:
Anteisotridecanoyl-CoA; CDP-DG(i-12:0/a-13:0); Coenzyme A; Cytidine monophosphate; Cytidine triphosphate; Dihydroxyacetone phosphate; Glycerol 3-phosphate; Hydrogen Ion; Isododecanoyl-CoA; LysoPA(i-12:0/0:0); NAD; NADH; PA(i-12:0/a-13:0); PG(16:0/16:0); PGP(i-12:0/a-13:0); Phosphate; Pyrophosphate; Water

References:
PMID 16678169, PMID 21173190, PMID 22409430, PMID 18238778, PMID 16460752, PMID 24549054, PMID 7772607, PMID 14702039, PMID 17974005